One subsystem of SRR9205783.asm1 (Gibbons-Lab/2021_microbiome_course_data), a genome-scale metabolic model of an organism or community that the file does not name: 3 reactions and 2 genes.
The model file names no subsystems; reactions are grouped by the subsystem or pathway that their identifiers have in BiGG, VMH, KEGG or MetaCyc, so a group may be only a fragment of its pathway.

- L-Aspartate + NAD+ → 2 H+ + Iminoaspartate + NADH in the cytosol. L-aspartate oxidase (EC 1.4.1.21), encoded by k141_70_20. Rhea 42440, 42441; KEGG R07410; MetaNetX MNXR96089.
- L-Aspartate + NADP+ → 2 H+ + Iminoaspartate + NADPH in the cytosol. L-aspartate oxidase (EC 1.4.1.21), encoded by k141_70_20. Rhea 42444, 42445; KEGG R07407; MetaNetX MNXR96090.
- H+ + Nicotinate + 5-Phospho-alpha-D-ribose 1-diphosphate ⇌ Nicotinate D-ribonucleotide + Diphosphate in the cytosol. NAPRTase (rev) (EC 2.4.2.11), encoded by k141_105_21. Rhea 13393, 13394; MetaNetX MNXR101910.

Subsystem: Nicotinate and nicotinamide metabolism